Pathway: beta-Alanine metabolism - Shewanella sp. Arc9-LZ
KEGG pathway shea00410
Organism: Shewanella sp. Arc9-LZ (Prokaryotes > Bacteria > other Gammaproteobacteria > Shewanella)
Projected from a reference pathway through KEGG orthologs, so not all of it need apply to this organism.
Class: Metabolism > Metabolism of other amino acids

[Reactions]
- Propenoyl-CoA <=> 3-Hydroxypropionyl-CoA. 3-Hydroxypropionyl-CoA <=> Propenoyl-CoA + H2O (R03045, EC 4.2.1.17). Catalysed by 3-hydroxyacyl-CoA dehydrogenase / enoyl-CoA hydratase / 3-hydroxybutyryl-CoA epimerase: fadJ (GUY17_14300); 3-hydroxyacyl-CoA dehydrogenase / enoyl-CoA hydratase / 3-hydroxybutyryl-CoA epimerase / enoyl-CoA isomerase: fadB (GUY17_00065).
- 3-Oxopropanoate => Acetyl-CoA. 3-Oxopropanoate + CoA + NAD+ <=> Acetyl-CoA + CO2 + NADH + H+ (R00705, EC 1.2.1.18, 1.2.1.27). Catalysed by malonate-semialdehyde dehydrogenase (acetylating) / methylmalonate-semialdehyde dehydrogenase: GUY17_13670, GUY17_16140.
- 3-Oxopropanoate => Acetyl-CoA. 3-Oxopropanoate + CoA + NADP+ <=> Acetyl-CoA + CO2 + NADPH + H+ (R00706, EC 1.2.1.18). Catalysed by malonate-semialdehyde dehydrogenase (acetylating) / methylmalonate-semialdehyde dehydrogenase: GUY17_13670, GUY17_16140.
- 3-Oxopropanoate <=> beta-Alanine. L-Alanine + 3-Oxopropanoate <=> Pyruvate + beta-Alanine (R00907, EC 2.6.1.18). Catalysed by beta-alanine--pyruvate transaminase: GUY17_16135.
- beta-Alanine <=> 3-Oxopropanoate. beta-Alanine + 2-Oxoglutarate <=> 3-Oxopropanoate + L-Glutamate (R00908, EC 2.6.1.19). Catalysed by 4-aminobutyrate aminotransferase / (S)-3-amino-2-methylpropionate transaminase / 5-aminovalerate transaminase: gabT (GUY17_16050).
- beta-Alanine => Pantothenate. ATP + (R)-Pantoate + beta-Alanine <=> AMP + Diphosphate + Pantothenate (R02473, EC 6.3.2.1). Catalysed by pantoate--beta-alanine ligase: GUY17_17485.
